Fatty acid synthesis in Synechococcus elongatus PCC 7942 = FACHB-805
Subsystem of iMS837_modified (MSBIDynamics/SE7942_beta_hydroxyaspartate_GEM), a genome-scale metabolic model of Synechococcus elongatus PCC 7942 = FACHB-805. It holds 4 reactions and 1 gene.
The model file names no subsystems; reactions are grouped by the subsystem or pathway that their identifiers have in BiGG, VMH, KEGG or MetaCyc, so a group may be only a fragment of its pathway.

1. fatty acid CoA ligase tetradecanoate
   ATP + CoA + tetradecanoate n C140 => AMP + Diphosphate + Tetradecanoyl CoA n C140CoA  (cytosol)
   Genes: Synpcc7942_0918

2. C160 fatty acid activation, EC 6.2.1.3
   ATP + CoA + Hexadecanoate n C160 => AMP + Palmitoyl CoA n C160CoA + Diphosphate  (cytosol)
   Genes: Synpcc7942_0918

3. C180 fatty acid activation, EC 6.2.1.3
   ATP + CoA + Octadecanoate (n-C18:0) => AMP + Diphosphate + Stearoyl CoA n C180CoA  (cytosol)
   Genes: Synpcc7942_0918

4. C181 fatty acid activation
   ATP + CoA + Oleoyl + 3 H+ => AMP + Octadecenoyl CoA n C181CoA + Diphosphate  (cytosol)
   Genes: Synpcc7942_0918